Pathway: Biosynthesis of amino acids - Rhodopseudomonas palustris BisA53
KEGG pathway rpe01230
Organism: Rhodopseudomonas palustris BisA53 (Prokaryotes > Bacteria > Alphaproteobacteria > Rhodopseudomonas)
Genes are placed on KEGG's reference pathway by orthology. The organism may not use every step.
Class: Pathway map

[Valine/isoleucine biosynthesis, pyruvate => valine / 2-oxobutanoate => isoleucine (module M00019, complete in this genome)]
(1) Pyruvate => (S)-2-Acetolactate. (S)-2-Acetolactate + CO2 <=> 2 Pyruvate (R00226, EC 2.2.1.6). Catalysed by acetolactate synthase I/II/III large subunit: RPE_1801, RPE_2004, RPE_2187, RPE_4300; acetolactate synthase I/III small subunit: RPE_2189.
(2) (S)-2-Acetolactate <=> 3-Hydroxy-3-methyl-2-oxobutanoic acid (R05071, EC 1.1.1.86). Catalysed by ketol-acid reductoisomerase: RPE_2195.
(3) 3-Hydroxy-3-methyl-2-oxobutanoic acid => (R)-2,3-Dihydroxy-3-methylbutanoate. (R)-2,3-Dihydroxy-3-methylbutanoate + NADP+ <=> 3-Hydroxy-3-methyl-2-oxobutanoic acid + NADPH + H+ (R04440, EC 1.1.1.86). Catalysed by ketol-acid reductoisomerase: RPE_2195.
- Alternative to steps 2-3: (S)-2-Acetolactate => (R)-2,3-Dihydroxy-3-methylbutanoate. (R)-2,3-Dihydroxy-3-methylbutanoate + NADP+ <=> (S)-2-Acetolactate + NADPH + H+ (R04439, EC 1.1.1.86). Catalysed by ketol-acid reductoisomerase: RPE_2195.
(4) (R)-2,3-Dihydroxy-3-methylbutanoate => 3-Methyl-2-oxobutanoic acid. (R)-2,3-Dihydroxy-3-methylbutanoate <=> 3-Methyl-2-oxobutanoic acid + H2O (R04441, EC 4.2.1.9). Catalysed by dihydroxy-acid dehydratase: RPE_4363.
(5) 3-Methyl-2-oxobutanoic acid <=> L-Valine. L-Valine + 2-Oxoglutarate <=> 3-Methyl-2-oxobutanoic acid + L-Glutamate (R01214, EC 2.6.1.42). Catalysed by branched-chain amino acid aminotransferase: RPE_1423.
(6) New starting compound: 2-Oxobutanoate => (S)-2-Aceto-2-hydroxybutanoate. Pyruvate + 2-Oxobutanoate <=> (S)-2-Aceto-2-hydroxybutanoate + CO2 (R08648, EC 2.2.1.6). Catalysed by acetolactate synthase I/II/III large subunit: RPE_1801, RPE_2004, RPE_2187, RPE_4300; acetolactate synthase I/III small subunit: RPE_2189.
(7) (S)-2-Aceto-2-hydroxybutanoate <=> (R)-3-Hydroxy-3-methyl-2-oxopentanoate (R05069, EC 1.1.1.86). Catalysed by ketol-acid reductoisomerase: RPE_2195.
(8) (R)-3-Hydroxy-3-methyl-2-oxopentanoate => (R)-2,3-Dihydroxy-3-methylpentanoate. (R)-2,3-Dihydroxy-3-methylpentanoate + NADP+ <=> (R)-3-Hydroxy-3-methyl-2-oxopentanoate + NADPH + H+ (R05068, EC 1.1.1.86). Catalysed by ketol-acid reductoisomerase: RPE_2195.
(9) (R)-2,3-Dihydroxy-3-methylpentanoate => (S)-3-Methyl-2-oxopentanoic acid. (R)-2,3-Dihydroxy-3-methylpentanoate <=> (S)-3-Methyl-2-oxopentanoic acid + H2O (R05070, EC 4.2.1.9). Catalysed by dihydroxy-acid dehydratase: RPE_4363.
(10) (S)-3-Methyl-2-oxopentanoic acid <=> L-Isoleucine. L-Isoleucine + 2-Oxoglutarate <=> (S)-3-Methyl-2-oxopentanoic acid + L-Glutamate (R02199, EC 2.6.1.42). Catalysed by branched-chain amino acid aminotransferase: RPE_1423.

[Lysine biosynthesis, succinyl-DAP pathway, aspartate => lysine (module M00016, complete in this genome)]
(1) L-Aspartate => 4-Phospho-L-aspartate. ATP + L-Aspartate <=> ADP + 4-Phospho-L-aspartate (R00480, EC 2.7.2.4). Catalysed by aspartate kinase: RPE_0158.
(2) 4-Phospho-L-aspartate => L-Aspartate 4-semialdehyde. L-Aspartate 4-semialdehyde + Orthophosphate + NADP+ <=> 4-Phospho-L-aspartate + NADPH + H+ (R02291, EC 1.2.1.11). Catalysed by aspartate-semialdehyde dehydrogenase: RPE_0484.
(3) L-Aspartate 4-semialdehyde => (2S,4S)-4-Hydroxy-2,3,4,5-tetrahydrodipicolinate. L-Aspartate 4-semialdehyde + Pyruvate <=> (2S,4S)-4-Hydroxy-2,3,4,5-tetrahydrodipicolinate + H2O (R10147, EC 4.3.3.7). Catalysed by 4-hydroxy-tetrahydrodipicolinate synthase: RPE_3032, RPE_3527.
(4) (2S,4S)-4-Hydroxy-2,3,4,5-tetrahydrodipicolinate => 2,3,4,5-Tetrahydrodipicolinate. 2,3,4,5-Tetrahydrodipicolinate + NAD+ + H2O <=> (2S,4S)-4-Hydroxy-2,3,4,5-tetrahydrodipicolinate + NADH + H+ (R04198, EC 1.17.1.8). Catalysed by 4-hydroxy-tetrahydrodipicolinate reductase: RPE_0343. Alternatively: 2,3,4,5-Tetrahydrodipicolinate + NADP+ + H2O <=> (2S,4S)-4-Hydroxy-2,3,4,5-tetrahydrodipicolinate + NADPH + H+ (R04199, EC 1.17.1.8). Catalysed by 4-hydroxy-tetrahydrodipicolinate reductase: RPE_0343.
(5) 2,3,4,5-Tetrahydrodipicolinate => N-Succinyl-2-L-amino-6-oxoheptanedioate. Succinyl-CoA + 2,3,4,5-Tetrahydrodipicolinate + H2O <=> CoA + N-Succinyl-2-L-amino-6-oxoheptanedioate (R04365, EC 2.3.1.117). Catalysed by 2,3,4,5-tetrahydropyridine-2,6-dicarboxylate N-succinyltransferase: RPE_0651.
(6) N-Succinyl-2-L-amino-6-oxoheptanedioate => N-Succinyl-LL-2,6-diaminoheptanedioate. N-Succinyl-LL-2,6-diaminoheptanedioate + 2-Oxoglutarate <=> N-Succinyl-2-L-amino-6-oxoheptanedioate + L-Glutamate (R04475, EC 2.6.1.17). Catalysed by acetylornithine/N-succinyldiaminopimelate aminotransferase: RPE_4884; N-succinyldiaminopimelate aminotransferase: RPE_2014.
(7) N-Succinyl-LL-2,6-diaminoheptanedioate => LL-2,6-Diaminoheptanedioate. N-Succinyl-LL-2,6-diaminoheptanedioate + H2O <=> Succinate + LL-2,6-Diaminoheptanedioate (R02734, EC 3.5.1.18). Catalysed by succinyl-diaminopimelate desuccinylase: RPE_0653.
(8) LL-2,6-Diaminoheptanedioate <=> meso-2,6-Diaminoheptanedioate (R02735, EC 5.1.1.7). Catalysed by diaminopimelate epimerase: RPE_0321.
(9) meso-2,6-Diaminoheptanedioate => L-Lysine. meso-2,6-Diaminoheptanedioate <=> L-Lysine + CO2 (R00451, EC 4.1.1.20). Catalysed by diaminopimelate decarboxylase: RPE_4840.

[Histidine biosynthesis, PRPP => histidine (module M00026, complete in this genome)]
(1) 5-Phospho-alpha-D-ribose 1-diphosphate => 1-(5-Phospho-D-ribosyl)-ATP. 1-(5-Phospho-D-ribosyl)-ATP + Diphosphate <=> ATP + 5-Phospho-alpha-D-ribose 1-diphosphate (R01071, EC 2.4.2.17). Catalysed by ATP phosphoribosyltransferase: RPE_0871; ATP phosphoribosyltransferase regulatory subunit: RPE_0872.
(2) 1-(5-Phospho-D-ribosyl)-ATP => Phosphoribosyl-AMP. 1-(5-Phospho-D-ribosyl)-ATP + H2O <=> Phosphoribosyl-AMP + Diphosphate (R04035, EC 3.6.1.31). Catalysed by phosphoribosyl-ATP pyrophosphohydrolase: RPE_0365, RPE_0754.
(3) Phosphoribosyl-AMP => 5-(5-Phospho-D-ribosylaminoformimino)-1-(5-phosphoribosyl)-imidazole-4-carboxamide. Phosphoribosyl-AMP + H2O <=> 5-(5-Phospho-D-ribosylaminoformimino)-1-(5-phosphoribosyl)-imidazole-4-carboxamide (R04037, EC 3.5.4.19). Catalysed by phosphoribosyl-AMP cyclohydrolase: RPE_2349.
(4) 5-(5-Phospho-D-ribosylaminoformimino)-1-(5-phosphoribosyl)-imidazole-4-carboxamide <=> N-(5'-Phospho-D-1'-ribulosylformimino)-5-amino-1-(5''-phospho-D-ribosyl)-4-imidazolecarboxamide (R04640, EC 5.3.1.16). Catalysed by phosphoribosylformimino-5-aminoimidazole carboxamide ribotide isomerase: RPE_0367.
(5) N-(5'-Phospho-D-1'-ribulosylformimino)-5-amino-1-(5''-phospho-D-ribosyl)-4-imidazolecarboxamide => D-erythro-1-(Imidazol-4-yl)glycerol 3-phosphate. N-(5'-Phospho-D-1'-ribulosylformimino)-5-amino-1-(5''-phospho-D-ribosyl)-4-imidazolecarboxamide + L-Glutamine <=> D-erythro-1-(Imidazol-4-yl)glycerol 3-phosphate + 1-(5'-Phosphoribosyl)-5-amino-4-imidazolecarboxamide + L-Glutamate (R04558, EC 4.3.2.10). Catalysed by imidazole glycerol-phosphate synthase subunit HisF: RPE_0366; imidazole glycerol-phosphate synthase subunit HisH: RPE_0368.
(6) D-erythro-1-(Imidazol-4-yl)glycerol 3-phosphate => 3-(Imidazol-4-yl)-2-oxopropyl phosphate. D-erythro-1-(Imidazol-4-yl)glycerol 3-phosphate <=> 3-(Imidazol-4-yl)-2-oxopropyl phosphate + H2O (R03457, EC 4.2.1.19). Catalysed by imidazoleglycerol-phosphate dehydratase: RPE_0370.
(7) 3-(Imidazol-4-yl)-2-oxopropyl phosphate => L-Histidinol phosphate. L-Histidinol phosphate + 2-Oxoglutarate <=> 3-(Imidazol-4-yl)-2-oxopropyl phosphate + L-Glutamate (R03243, EC 2.6.1.9). Catalysed by histidinol-phosphate aminotransferase: RPE_4342.
(8) L-Histidinol phosphate => L-Histidinol. L-Histidinol phosphate + H2O <=> L-Histidinol + Orthophosphate (R03013, EC 3.1.3.15). Catalysed by histidinol-phosphatase: RPE_0706.
(9) L-Histidinol => L-Histidinal. L-Histidinol + NAD+ <=> L-Histidinal + NADH + H+ (R03012, EC 1.1.1.23). Catalysed by histidinol dehydrogenase: RPE_4484.
(10) L-Histidinal => L-Histidine. L-Histidinal + H2O + NAD+ <=> L-Histidine + NADH + H+ (R01163, EC 1.1.1.23). Catalysed by histidinol dehydrogenase: RPE_4484.

[Shikimate pathway, phosphoenolpyruvate + erythrose-4P => chorismate (module M00022, complete in this genome)]
(1) Phosphoenolpyruvate + D-Erythrose 4-phosphate => 2-Dehydro-3-deoxy-D-arabino-heptonate 7-phosphate. Phosphoenolpyruvate + D-Erythrose 4-phosphate + H2O <=> 2-Dehydro-3-deoxy-D-arabino-heptonate 7-phosphate + Orthophosphate (R01826, EC 2.5.1.54). Catalysed by 3-deoxy-7-phosphoheptulonate synthase: RPE_1991.
(2) 2-Dehydro-3-deoxy-D-arabino-heptonate 7-phosphate => 3-Dehydroquinate. 2-Dehydro-3-deoxy-D-arabino-heptonate 7-phosphate <=> 3-Dehydroquinate + Orthophosphate (R03083, EC 4.2.3.4). Catalysed by 3-dehydroquinate synthase: RPE_0144.
(3) 3-Dehydroquinate => 3-Dehydroshikimate. 3-Dehydroquinate <=> 3-Dehydroshikimate + H2O (R03084, EC 4.2.1.10). Catalysed by 3-dehydroquinate dehydratase II: RPE_2986.
(4) 3-Dehydroshikimate => Shikimate. Shikimate + NADP+ <=> 3-Dehydroshikimate + NADPH + H+ (R02413, EC 1.1.1.25). Catalysed by shikimate dehydrogenase: RPE_4171.
(5) Shikimate => Shikimate 3-phosphate. ATP + Shikimate <=> ADP + Shikimate 3-phosphate (R02412, EC 2.7.1.71). Catalysed by shikimate kinase: RPE_0143.
(6) Shikimate 3-phosphate => 5-O-(1-Carboxyvinyl)-3-phosphoshikimate. Phosphoenolpyruvate + Shikimate 3-phosphate <=> Orthophosphate + 5-O-(1-Carboxyvinyl)-3-phosphoshikimate (R03460, EC 2.5.1.19). Catalysed by 3-phosphoshikimate 1-carboxyvinyltransferase: RPE_0444.
(7) 5-O-(1-Carboxyvinyl)-3-phosphoshikimate => Chorismate. 5-O-(1-Carboxyvinyl)-3-phosphoshikimate <=> Chorismate + Orthophosphate (R01714, EC 4.2.3.5). Catalysed by chorismate synthase: RPE_4589.

[Tryptophan biosynthesis, chorismate => tryptophan (module M00023, complete in this genome)]
(1) Chorismate => Anthranilate. Chorismate + Ammonia <=> Anthranilate + Pyruvate + H2O (R00985, EC 4.1.3.27). Catalysed by anthranilate synthase: RPE_4447. Alternatively: Chorismate + L-Glutamine <=> Anthranilate + Pyruvate + L-Glutamate (R00986, EC 4.1.3.27). Catalysed by anthranilate synthase: RPE_4447.
(2) Anthranilate => N-(5-Phospho-D-ribosyl)anthranilate. N-(5-Phospho-D-ribosyl)anthranilate + Diphosphate <=> Anthranilate + 5-Phospho-alpha-D-ribose 1-diphosphate (R01073, EC 2.4.2.18). Catalysed by anthranilate phosphoribosyltransferase: RPE_2591.
(3) N-(5-Phospho-D-ribosyl)anthranilate <=> 1-(2-Carboxyphenylamino)-1-deoxy-D-ribulose 5-phosphate (R03509, EC 5.3.1.24). Catalysed by phosphoribosylanthranilate isomerase: RPE_0453.
(4) 1-(2-Carboxyphenylamino)-1-deoxy-D-ribulose 5-phosphate => Indoleglycerol phosphate. 1-(2-Carboxyphenylamino)-1-deoxy-D-ribulose 5-phosphate <=> Indoleglycerol phosphate + CO2 + H2O (R03508, EC 4.1.1.48). Catalysed by indole-3-glycerol phosphate synthase: RPE_2590.
(5) Indoleglycerol phosphate => L-Tryptophan. L-Serine + Indoleglycerol phosphate <=> L-Tryptophan + D-Glyceraldehyde 3-phosphate + H2O (R02722, EC 4.2.1.20). Catalysed by tryptophan synthase alpha chain: RPE_0455; tryptophan synthase beta chain: RPE_0454; tryptophan synthase beta chain: RPE_0770.

[Glycolysis, core module involving three-carbon compounds (module M00002, complete in this genome)]
(1) Glycerone phosphate <=> D-Glyceraldehyde 3-phosphate. D-Glyceraldehyde 3-phosphate <=> Glycerone phosphate (R01015, EC 5.3.1.1). Catalysed by triosephosphate isomerase (TIM): RPE_2593.
(2) D-Glyceraldehyde 3-phosphate <=> 3-Phospho-D-glyceroyl phosphate. D-Glyceraldehyde 3-phosphate + Orthophosphate + NAD+ <=> 3-Phospho-D-glyceroyl phosphate + NADH + H+ (R01061, EC 1.2.1.12). Catalysed by glyceraldehyde 3-phosphate dehydrogenase (phosphorylating): RPE_4728.
(3) 3-Phospho-D-glyceroyl phosphate <=> 3-Phospho-D-glycerate. ATP + 3-Phospho-D-glycerate <=> ADP + 3-Phospho-D-glyceroyl phosphate (R01512, EC 2.7.2.3). Catalysed by phosphoglycerate kinase: RPE_4725.
(4) 3-Phospho-D-glycerate <=> 2-Phospho-D-glycerate. 2-Phospho-D-glycerate <=> 3-Phospho-D-glycerate (R01518, EC 5.4.2.11). Catalysed by 2,3-bisphosphoglycerate-dependent phosphoglycerate mutase: RPE_0342.
(5) 2-Phospho-D-glycerate <=> Phosphoenolpyruvate. 2-Phospho-D-glycerate <=> Phosphoenolpyruvate + H2O (R00658, EC 4.2.1.11). Catalysed by enolase 1/2/3: RPE_2607.
(6) Phosphoenolpyruvate => Pyruvate. ATP + Pyruvate <=> ADP + Phosphoenolpyruvate (R00200, EC 2.7.1.40). Catalysed by pyruvate kinase: RPE_3057, RPE_4110.

[Threonine biosynthesis, aspartate => homoserine => threonine (module M00018, complete in this genome)]
(1) L-Aspartate => 4-Phospho-L-aspartate. Reaction R00480 (RPE_0158), as in step 1 of module M00016.
(2) 4-Phospho-L-aspartate => L-Aspartate 4-semialdehyde. Reaction R02291 (RPE_0484), as in step 2 of module M00016.
(3) L-Aspartate 4-semialdehyde => L-Homoserine. L-Homoserine + NAD+ <=> L-Aspartate 4-semialdehyde + NADH + H+ (R01773, EC 1.1.1.3). Catalysed by homoserine dehydrogenase: RPE_2937. Alternatively: L-Homoserine + NADP+ <=> L-Aspartate 4-semialdehyde + NADPH + H+ (R01775, EC 1.1.1.3). Catalysed by homoserine dehydrogenase: RPE_2937.
(4) L-Homoserine => O-Phospho-L-homoserine. ATP + L-Homoserine <=> ADP + O-Phospho-L-homoserine (R01771, EC 2.7.1.39). Catalysed by homoserine kinase type II: RPE_4129.
(5) O-Phospho-L-homoserine => L-Threonine. O-Phospho-L-homoserine + H2O <=> L-Threonine + Orthophosphate (R01466, EC 4.2.3.1). Catalysed by threonine synthase: RPE_4759.

[Ornithine biosynthesis, glutamate => ornithine (module M00028, complete in this genome)]
(1) L-Glutamate => N-Acetyl-L-glutamate. Acetyl-CoA + L-Glutamate <=> CoA + N-Acetyl-L-glutamate (R00259, EC 2.3.1.1). Catalysed by glutamate N-acetyltransferase / amino-acid N-acetyltransferase: RPE_0148.
(2) N-Acetyl-L-glutamate => N-Acetyl-L-glutamate 5-phosphate. ATP + N-Acetyl-L-glutamate <=> ADP + N-Acetyl-L-glutamate 5-phosphate (R02649, EC 2.7.2.8). Catalysed by acetylglutamate kinase: RPE_0647.
(3) N-Acetyl-L-glutamate 5-phosphate => N-Acetyl-L-glutamate 5-semialdehyde. N-Acetyl-L-glutamate 5-semialdehyde + Orthophosphate + NADP+ <=> N-Acetyl-L-glutamate 5-phosphate + NADPH + H+ (R03443, EC 1.2.1.38). Catalysed by N-acetyl-gamma-glutamyl-phosphate reductase: RPE_2944.
(4) N-Acetyl-L-glutamate 5-semialdehyde => N-Acetylornithine. N-Acetylornithine + 2-Oxoglutarate <=> N-Acetyl-L-glutamate 5-semialdehyde + L-Glutamate (R02283, EC 2.6.1.11). Catalysed by acetylornithine/N-succinyldiaminopimelate aminotransferase: RPE_4884.
(5) N-Acetylornithine => L-Ornithine. N-Acetylornithine + L-Glutamate <=> L-Ornithine + N-Acetyl-L-glutamate (R02282, EC 2.3.1.35). Catalysed by glutamate N-acetyltransferase / amino-acid N-acetyltransferase: RPE_0148.

[Pentose phosphate pathway, non-oxidative phase, fructose-6P => ribose-5P (module M00007, complete in this genome)]
(1) D-Fructose 6-phosphate + D-Glyceraldehyde 3-phosphate <=> D-Erythrose 4-phosphate + D-Xylulose 5-phosphate (R01067, EC 2.2.1.1). Catalysed by transketolase: RPE_1517, RPE_1518, RPE_2684, RPE_4238, RPE_4729.
(2) D-Erythrose 4-phosphate + D-Fructose 6-phosphate <=> Sedoheptulose 7-phosphate + D-Glyceraldehyde 3-phosphate. Sedoheptulose 7-phosphate + D-Glyceraldehyde 3-phosphate <=> D-Erythrose 4-phosphate + D-Fructose 6-phosphate (R08575, EC 2.2.1.2). Catalysed by transaldolase: RPE_1508; transaldolase / glucose-6-phosphate isomerase: RPE_3708.
(3) Sedoheptulose 7-phosphate + D-Glyceraldehyde 3-phosphate <=> D-Ribose 5-phosphate + D-Xylulose 5-phosphate (R01641, EC 2.2.1.1). Catalysed by transketolase: RPE_1517, RPE_1518, RPE_2684, RPE_4238, RPE_4729.
(4) D-Xylulose 5-phosphate <=> D-Ribulose 5-phosphate. D-Ribulose 5-phosphate <=> D-Xylulose 5-phosphate (R01529, EC 5.1.3.1). Catalysed by ribulose-phosphate 3-epimerase: RPE_1642.
(5) D-Ribulose 5-phosphate <=> D-Ribose 5-phosphate. D-Ribose 5-phosphate <=> D-Ribulose 5-phosphate (R01056, EC 5.3.1.6). Catalysed by ribose 5-phosphate isomerase A: RPE_1987; ribose 5-phosphate isomerase B: RPE_0572.

[Serine biosynthesis, glycerate-3P => serine (module M00020, complete in this genome)]
(1) 3-Phospho-D-glycerate <=> 3-Phosphonooxypyruvate. 3-Phospho-D-glycerate + NAD+ <=> 3-Phosphonooxypyruvate + NADH + H+ (R01513, EC 1.1.1.95). Catalysed by D-3-phosphoglycerate dehydrogenase / 2-oxoglutarate reductase: RPE_4160.
(2) 3-Phosphonooxypyruvate <=> O-Phospho-L-serine. O-Phospho-L-serine + 2-Oxoglutarate <=> 3-Phosphonooxypyruvate + L-Glutamate (R04173, EC 2.6.1.52). Catalysed by phosphoserine aminotransferase: RPE_4161.
(3) O-Phospho-L-serine => L-Serine. O-Phospho-L-serine + H2O <=> L-Serine + Orthophosphate (R00582, EC 3.1.3.3). Catalysed by phosphoserine phosphatase: RPE_2185.

[Citrate cycle, first carbon oxidation, oxaloacetate => 2-oxoglutarate (module M00010, complete in this genome)]
(1) Oxaloacetate + Acetyl-CoA => Citrate. Citrate + CoA <=> Acetyl-CoA + H2O + Oxaloacetate (R00351, EC 2.3.3.1). Catalysed by citrate synthase: RPE_2567.
(2) Citrate => Isocitrate. Citrate <=> cis-Aconitate + H2O (R01325, EC 4.2.1.3). Catalysed by aconitate hydratase A / 2-methylisocitrate dehydratase: RPE_0310. Then: Isocitrate <=> cis-Aconitate + H2O (R01900, EC 4.2.1.3). Catalysed by aconitate hydratase A / 2-methylisocitrate dehydratase: RPE_0310. Alternatively: Citrate <=> Isocitrate (R01324, EC 4.2.1.3). Catalysed by aconitate hydratase A / 2-methylisocitrate dehydratase: RPE_0310.
(3) Isocitrate => 2-Oxoglutarate. Isocitrate + NADP+ <=> Oxalosuccinate + NADPH + H+ (R01899, EC 1.1.1.42). Catalysed by isocitrate dehydrogenase: RPE_1602. Then: Oxalosuccinate <=> 2-Oxoglutarate + CO2 (R00268, EC 1.1.1.42). Catalysed by isocitrate dehydrogenase: RPE_1602. Alternatively: Isocitrate + NADP+ <=> 2-Oxoglutarate + CO2 + NADPH + H+ (R00267, EC 1.1.1.42). Catalysed by isocitrate dehydrogenase: RPE_1602.

[Proline biosynthesis, glutamate => proline (module M00015, complete in this genome)]
(1) L-Glutamate => L-Glutamyl 5-phosphate. ATP + L-Glutamate <=> ADP + L-Glutamyl 5-phosphate (R00239, EC 2.7.2.11). Catalysed by glutamate 5-kinase: RPE_0549.
(2) L-Glutamyl 5-phosphate => L-Glutamate 5-semialdehyde. L-Glutamate 5-semialdehyde + Orthophosphate + NADP+ <=> L-Glutamyl 5-phosphate + NADPH + H+ (R03313, EC 1.2.1.41). Catalysed by glutamate-5-semialdehyde dehydrogenase: RPE_0266.
(3) L-Glutamate 5-semialdehyde => (S)-1-Pyrroline-5-carboxylate. L-Glutamate 5-semialdehyde <=> (S)-1-Pyrroline-5-carboxylate + H2O (R03314). Non-enzymatic.
(4) (S)-1-Pyrroline-5-carboxylate => L-Proline. L-Proline + NADP+ <=> (S)-1-Pyrroline-5-carboxylate + NADPH + H+ (R01251, EC 1.5.1.2). Catalysed by pyrroline-5-carboxylate reductase: RPE_1427.

[Arginine biosynthesis, ornithine => arginine (module M00844, complete in this genome)]
(1) Carbamoyl phosphate + L-Ornithine => L-Citrulline. Carbamoyl phosphate + L-Ornithine <=> Orthophosphate + L-Citrulline (R01398, EC 2.1.3.3). Catalysed by ornithine carbamoyltransferase: RPE_4883.
(2) L-Citrulline + L-Aspartate => N-(L-Arginino)succinate. ATP + L-Citrulline + L-Aspartate <=> AMP + Diphosphate + N-(L-Arginino)succinate (R01954, EC 6.3.4.5). Catalysed by argininosuccinate synthase: RPE_0034.
(3) N-(L-Arginino)succinate => L-Arginine + Fumarate. N-(L-Arginino)succinate <=> Fumarate + L-Arginine (R01086, EC 4.3.2.1). Catalysed by argininosuccinate lyase: RPE_4842.

[Cysteine biosynthesis, serine => cysteine (module M00021, complete in this genome)]
(1) L-Serine => O-Acetyl-L-serine. L-Serine + Acetyl-CoA <=> O-Acetyl-L-serine + CoA (R00586, EC 2.3.1.30). Catalysed by serine O-acetyltransferase: RPE_2312, RPE_3185.
(2) O-Acetyl-L-serine + Hydrogen sulfide => L-Cysteine. O-Acetyl-L-serine + Hydrogen sulfide <=> L-Cysteine + Acetate (R00897, EC 2.5.1.47). Catalysed by cysteine synthase: RPE_2734, RPE_2774, RPE_3624.

[Methionine biosynthesis, aspartate => homoserine => methionine (module M00017, partly present)]
(1) L-Aspartate => 4-Phospho-L-aspartate. Reaction R00480 (RPE_0158), as in step 1 of module M00016.
(2) 4-Phospho-L-aspartate => L-Aspartate 4-semialdehyde. Reaction R02291 (RPE_0484), as in step 2 of module M00016.
(3) L-Aspartate 4-semialdehyde => L-Homoserine. Reaction R01773 (RPE_2937), as in step 3 of module M00018. Alternatively: Reaction R01775 (RPE_2937), as in step 3 of module M00018.
(4) L-Homoserine => O-Succinyl-L-homoserine. Succinyl-CoA + L-Homoserine <=> CoA + O-Succinyl-L-homoserine (R01777, EC 2.3.1.46). Catalysed by homoserine O-acetyltransferase/O-succinyltransferase: RPE_4340.
(5) O-Succinyl-L-homoserine => L-Cystathionine. Reaction R03260. No gene is listed for this step.
(6) From the product of step 3: L-Homoserine => O-Phospho-L-homoserine. Reaction R01771 (RPE_4129), as in step 4 of module M00018.
(7) O-Phospho-L-homoserine => L-Cystathionine. Reaction R13363. No gene is listed for this step.
(8) L-Cystathionine => L-Homocysteine. L-Cystathionine + H2O <=> L-Homocysteine + Ammonia + Pyruvate (R01286, EC 4.4.1.13). Catalysed by cysteine-S-conjugate beta-lyase: RPE_2728.
(9) L-Homocysteine => L-Methionine. 5-Methyltetrahydrofolate + L-Homocysteine <=> Tetrahydrofolate + L-Methionine (R00946, EC 2.1.1.13). Catalysed by 5-methyltetrahydrofolate--homocysteine methyltransferase: RPE_3773. Alternatively: 5-Methyltetrahydropteroyltri-L-glutamate + L-Homocysteine <=> Tetrahydropteroyltri-L-glutamate + L-Methionine (R04405, EC 2.1.1.14). Catalysed by 5-methyltetrahydropteroyltriglutamate--homocysteine methyltransferase: RPE_2301, RPE_3169.

[Isoleucine biosynthesis, pyruvate => 2-oxobutanoate (module M00535, partly present)]
(1) Pyruvate => (R)-2-Methylmalate. Reaction R07399. No gene is listed for this step.
(2) (R)-2-Methylmalate => 2-Methylmaleate. (R)-2-Methylmalate <=> 2-Methylmaleate + H2O (R03896, EC 4.2.1.35). Catalysed by 3-isopropylmalate/(R)-2-methylmalate dehydratase large subunit: RPE_0332; 3-isopropylmalate/(R)-2-methylmalate dehydratase small subunit: RPE_0339.
(3) 2-Methylmaleate => D-erythro-3-Methylmalate. 2-Methylmaleate + H2O <=> D-erythro-3-Methylmalate (R03898, EC 4.2.1.35). Catalysed by 3-isopropylmalate/(R)-2-methylmalate dehydratase large subunit: RPE_0332; 3-isopropylmalate/(R)-2-methylmalate dehydratase small subunit: RPE_0339.
(4) D-erythro-3-Methylmalate => 2-Oxobutanoate. 2-Oxobutanoate + CO2 + NADH + H+ <=> D-erythro-3-Methylmalate + NAD+ (R00994, EC 1.1.1.85). Catalysed by 3-isopropylmalate dehydrogenase: RPE_0480.

[Formaldehyde assimilation, ribulose monophosphate pathway (module M00345, partly present)]
(1) D-Ribulose 5-phosphate + Formaldehyde <=> D-arabino-Hex-3-ulose 6-phosphate. Reaction R05338. No gene is listed for this step.
(2) D-arabino-Hex-3-ulose 6-phosphate <=> D-Fructose 6-phosphate. Reaction R05339. No gene is listed for this step.
(3) D-Fructose 6-phosphate <=> D-Fructose 1,6-bisphosphate. ATP + D-Fructose 6-phosphate <=> ADP + D-Fructose 1,6-bisphosphate (R00756, EC 2.7.1.11). Catalysed by 6-phosphofructokinase 2: RPE_0769.
(4) D-Fructose 1,6-bisphosphate <=> D-Glyceraldehyde 3-phosphate. D-Fructose 1,6-bisphosphate <=> Glycerone phosphate + D-Glyceraldehyde 3-phosphate (R01068, EC 4.1.2.13). Catalysed by fructose-bisphosphate aldolase, class I: RPE_4722; fructose-bisphosphate aldolase, class II: RPE_2685.

[Further reactions]
- L-Threonine => 2-Oxobutanoate. L-Threonine <=> 2-Oxobutanoate + Ammonia (R00996, EC 4.3.1.19). Catalysed by threonine dehydratase: RPE_1467, RPE_2188.
- L-Methionine => S-Adenosyl-L-methionine. Orthophosphate + Diphosphate + S-Adenosyl-L-methionine <=> ATP + L-Methionine + H2O (R00177, EC 2.5.1.6). Catalysed by S-adenosylmethionine synthetase: RPE_4204.
- L-Arginine => L-Ornithine + Urea. L-Arginine + H2O <=> L-Ornithine + Urea (R00551, EC 3.5.3.1). Catalysed by arginase: RPE_2678.
- Prephenate => Phenylpyruvate. Prephenate <=> Phenylpyruvate + H2O + CO2 (R01373, EC 4.2.1.51). Catalysed by prephenate dehydratase: RPE_3770.
- Phenylpyruvate => L-Phenylalanine. L-Phenylalanine + 2-Oxoglutarate <=> Phenylpyruvate + L-Glutamate (R00694, EC 2.6.1.1, 2.6.1.9). Catalysed by aspartate aminotransferase: RPE_4176; histidinol-phosphate aminotransferase: RPE_4342.
- Prephenate => 3-(4-Hydroxyphenyl)pyruvate. Prephenate + NAD+ <=> 3-(4-Hydroxyphenyl)pyruvate + CO2 + NADH + H+ (R01728, EC 1.3.1.12). Catalysed by cyclohexadieny/prephenate dehydrogenase: RPE_4343.
- 3-(4-Hydroxyphenyl)pyruvate => L-Tyrosine. L-Tyrosine + 2-Oxoglutarate <=> 3-(4-Hydroxyphenyl)pyruvate + L-Glutamate (R00734, EC 2.6.1.1, 2.6.1.9). Catalysed by aspartate aminotransferase: RPE_4176; histidinol-phosphate aminotransferase: RPE_4342.
- L-Arogenate => L-Tyrosine. L-Arogenate + NAD+ <=> L-Tyrosine + CO2 + NADH + H+ (R00732, EC 1.3.1.43). Catalysed by cyclohexadieny/prephenate dehydrogenase: RPE_4343.
- L-Arogenate => L-Phenylalanine. L-Arogenate <=> L-Phenylalanine + H2O + CO2 (R00691, EC 4.2.1.51). Catalysed by prephenate dehydratase: RPE_3770.
- D-Ribose 5-phosphate => 5-Phospho-alpha-D-ribose 1-diphosphate. ATP + D-Ribose 5-phosphate <=> AMP + 5-Phospho-alpha-D-ribose 1-diphosphate (R01049, EC 2.7.6.1). Catalysed by ribose-phosphate pyrophosphokinase: RPE_1430, RPE_4148.
- Pyruvate => Oxaloacetate. ATP + Pyruvate + HCO3- <=> ADP + Orthophosphate + Oxaloacetate (R00344, EC 6.4.1.1). Catalysed by pyruvate carboxylase: RPE_0635.
- 3-Methyl-2-oxobutanoic acid => alpha-Isopropylmalate. alpha-Isopropylmalate + CoA <=> Acetyl-CoA + 3-Methyl-2-oxobutanoic acid + H2O (R01213, EC 2.3.3.13). Catalysed by 2-isopropylmalate synthase: RPE_2002, RPE_2209.
- alpha-Isopropylmalate => (2R,3S)-3-Isopropylmalate. (2R,3S)-3-Isopropylmalate <=> alpha-Isopropylmalate (R10170, EC 4.2.1.33). Catalysed by 3-isopropylmalate/(R)-2-methylmalate dehydratase large subunit: RPE_0332; 3-isopropylmalate/(R)-2-methylmalate dehydratase small subunit: RPE_0339.
- (2R,3S)-3-Isopropylmalate => 4-Methyl-2-oxopentanoate. (2R,3S)-3-Isopropylmalate + NAD+ <=> 4-Methyl-2-oxopentanoate + CO2 + NADH + H+ (R10052, EC 1.1.1.85). Catalysed by 3-isopropylmalate dehydrogenase: RPE_0480.
- L-Aspartate <=> Oxaloacetate. L-Aspartate + 2-Oxoglutarate <=> Oxaloacetate + L-Glutamate (R00355, EC 2.6.1.1). Catalysed by aspartate aminotransferase: RPE_4176.
- L-Aspartate => L-Asparagine. ATP + L-Aspartate + L-Glutamine + H2O <=> AMP + Diphosphate + L-Asparagine + L-Glutamate (R00578, EC 6.3.5.4). Catalysed by asparagine synthase (glutamine-hydrolysing): RPE_0582.
- L-Glutamate => L-Glutamine. ATP + L-Glutamate + Ammonia <=> ADP + Orthophosphate + L-Glutamine (R00253, EC 6.3.1.2). Catalysed by glutamine synthetase: RPE_2505.
- L-Glutamine => L-Glutamate. 2 L-Glutamate + NADP+ <=> L-Glutamine + 2-Oxoglutarate + NADPH + H+ (R00114, EC 1.4.1.13). Catalysed by glutamate synthase (NADPH) large chain: RPE_0683; glutamate synthase (NADPH) small chain: RPE_0682, RPE_0767.
- L-Threonine <=> Glycine. L-Threonine <=> Glycine + Acetaldehyde (R00751, EC 4.1.2.48). Catalysed by threonine aldolase: RPE_1630.
- Glycine <=> L-Serine. 5,10-Methylenetetrahydrofolate + Glycine + H2O <=> Tetrahydrofolate + L-Serine (R00945, EC 2.1.2.1). Catalysed by glycine hydroxymethyltransferase: RPE_2808.
- L-Serine => Pyruvate. L-Serine <=> Pyruvate + Ammonia (R00220, EC 4.3.1.19). Catalysed by threonine dehydratase: RPE_1467, RPE_2188.
- (S)-1-Pyrroline-5-carboxylate => L-Proline. L-Proline + NAD+ <=> (S)-1-Pyrroline-5-carboxylate + NADH + H+ (R01248, EC 1.5.1.2). Catalysed by pyrroline-5-carboxylate reductase: RPE_1427.
- O-Phospho-L-serine => L-Cysteine. O-Phospho-L-serine + Hydrogen sulfide <=> L-Cysteine + Orthophosphate (R07274, EC 2.5.1.47). Catalysed by cysteine synthase: RPE_2734, RPE_2774, RPE_3624.
- L-Histidinol => L-Histidine. L-Histidinol + 2 NAD+ + H2O <=> L-Histidine + 2 NADH + 2 H+ (R01158, EC 1.1.1.23). Catalysed by histidinol dehydrogenase: RPE_4484.
- L-Leucine <=> 4-Methyl-2-oxopentanoate. L-Leucine + 2-Oxoglutarate <=> 4-Methyl-2-oxopentanoate + L-Glutamate (R01090, EC 2.6.1.42). Catalysed by branched-chain amino acid aminotransferase: RPE_1423.

[Modules complete in this genome]
- Valine/isoleucine biosynthesis, pyruvate => valine / 2-oxobutanoate => isoleucine (M00019)
- Serine biosynthesis, glycerate-3P => serine (M00020)
- Cysteine biosynthesis, serine => cysteine (M00021)
- Shikimate pathway, phosphoenolpyruvate + erythrose-4P => chorismate (M00022)
- Tryptophan biosynthesis, chorismate => tryptophan (M00023)
- Histidine biosynthesis, PRPP => histidine (M00026)
- Ornithine biosynthesis, glutamate => ornithine (M00028)
- Citrate cycle, first carbon oxidation, oxaloacetate => 2-oxoglutarate (M00010)
- Glycolysis, core module involving three-carbon compounds (M00002)
- PRPP biosynthesis, ribose-5P => PRPP (M00005)
- Pentose phosphate pathway, non-oxidative phase, fructose-6P => ribose-5P (M00007)
- Proline biosynthesis, glutamate => proline (M00015)
- Lysine biosynthesis, succinyl-DAP pathway, aspartate => lysine (M00016)
- Threonine biosynthesis, aspartate => homoserine => threonine (M00018)
- Isoleucine biosynthesis, threonine => 2-oxobutanoate => isoleucine (M00570)
- Leucine biosynthesis, 2-oxoisovalerate => 2-oxoisocaproate (M00432)
- Arginine biosynthesis, ornithine => arginine (M00844)
